modelPP_PHO (edkerk/pcSecYeastSpecies): Transport (part 27 of 31)
Organism: Komagataella phaffii GS115
6212 reactions and 186 genes.
The model file names no subsystems; reactions are grouped by the subsystem or pathway that their identifiers have in BiGG, VMH, KEGG or MetaCyc, so a group may be only a fragment of its pathway.

- PAS_chr4_0606_folding [endoplasmic reticulum membrane] + PAS_chr1-1_0180_folding [cytoplasm] + PAS_chr4_0600_folding [cytoplasm] + PAS_chr3_0614_folding [cytoplasm] + PAS_chr1-3_0161_folding [endoplasmic reticulum membrane] + PAS_chr2-2_0453_folding [Golgi membrane] + PAS_chr2-1_0287_folding [endoplasmic reticulum membrane] -> sec_Sec12p_Sar1p_Sec23p_Sec24p_Erv29p_Bet1p_Bos1p_complex [endoplasmic reticulum membrane]. sec_Sec12p_Sar1p_Sec23p_Sec24p_Erv29p_Bet1p_Bos1p_complex_formation, no gene assigned.
- PAS_chr4_0606_folding [endoplasmic reticulum membrane] + PAS_chr1-1_0180_folding [cytoplasm] + PAS_chr1-3_0161_folding [endoplasmic reticulum membrane] + PAS_chr2-2_0453_folding [Golgi membrane] + PAS_chr1-1_0048_folding [cytoplasm] + PAS_chr4_0484_folding [cytoplasm] + PAS_chr2-1_0287_folding [endoplasmic reticulum membrane] -> sec_Sec12p_Sar1p_Shl23p_Lst1p_Erv29p_Bet1p_Bos1p_complex [endoplasmic reticulum membrane]. sec_Sec12p_Sar1p_Shl23p_Lst1p_Erv29p_Bet1p_Bos1p_complex_formation, no gene assigned.
- 12 H2O [cytoplasm] + 12 ATP [cytoplasm] + PAS_chr1-3_0202_translocate_3 [cytoplasm] -> 12 H+ [cytoplasm] + 12 Phosphate [cytoplasm] + 12 ADP [cytoplasm] + PAS_chr1-3_0202 [endoplasmic reticulum]. PAS_chr1-3_0202_Post_translation_PSTA_sec_BIP_NEFS_complex, no gene assigned.
- H2O [cytoplasm] + PAS_chr1-3_0202_translocate_3 [cytoplasm] -> PAS_chr1-3_0202 [endoplasmic reticulum] + PAS_chr1-3_0202_sp [endoplasmic reticulum]. PAS_chr1-3_0202_Signal peptidase, no gene assigned.
- PAS_chr1-3_0202_sp [endoplasmic reticulum] -> PAS_chr1-3_0202_sp [cytoplasm]. PAS_chr1-3_0202_export sp to cytosol, no gene assigned.
- 8 Ubiquitin_for_Transfer [cytoplasm] + PAS_chr1-3_0202_OG_M1_misf_G5 [endoplasmic reticulum] -> 8 Ubiquitin [cytoplasm] + PAS_chr1-3_0202_OG_M1_misf_G6 [cytoplasm]. PAS chr1-3 0202 OG M1 ERADM sec Sbh1p Sss1p Ssh1p Cdc48p Ubx2p Ufd1p Npl4p complex, no gene assigned.
- PAS_chr1-3_0202_OG_M1_misf_G6 [cytoplasm] -> D-Mannose [endoplasmic reticulum] + PAS_chr1-3_0202_misfolding [cytoplasm]. PAS chr1-3 0202 OG M1 ERAD sec Dsk2p Rad23p Png1p Uba1p complex, no gene assigned.
- PAS_chr1-3_0202_OG_M1_COP_coated [endoplasmic reticulum] -> PAS_chr1-3_0202_OG_M1_COP_coated [cytoplasm]. PAS_chr1-3_0202_OG_M1_COPII_common_ERGLA_Sec12p_Sar1p_Sec23p_Sec24p_Erv29p COPII formation, no gene assigned.
- H2O [cytoplasm] + GTP [cytoplasm] + PAS_chr1-3_0202_OG_M1_COP_coated [cytoplasm] -> H+ [cytoplasm] + Phosphate [cytoplasm] + GDP [cytoplasm] + PAS_chr1-3_0202_OG_M1 [Golgi]. PAS_chr1-3_0202_OG_M1_COPII_common_ERGLA_Ypt1p_Uso1p_bug1p_Bet3p_Bet5p_Trs20p_Trs23p_Trs31p_Trs33p COPII fusion, no gene assigned.
- 2 H2O [cytoplasm] + 2 GTP [cytoplasm] + PAS_chr1-3_0202_OG_M1_GOG_G1_mature [Golgi] -> 2 H+ [cytoplasm] + 2 Phosphate [cytoplasm] + 2 GDP [cytoplasm] + PAS_chr1-3_0202_OG_M1_GOG_G1_mature_COPI_G1 [cytoplasm]. PAS chr1-3 0202 OG M1 GOG G1 mature GLER COPI formation Arf1p Gea2p Rer1p Erd2p Cop1p Sec26p Sec27p Sec21p Ret2p Sec28p Ret3p, no gene assigned.
- PAS_chr1-3_0202_OG_M1_GOG_G1_mature_COPI_G1 [cytoplasm] -> PAS_chr1-3_0202_mature [endoplasmic reticulum]. PAS chr1-3 0202 OG M1 GOG G1 mature GLER COPI uncoating and fission Rer1p Ret2p Cop1p Sec27p Sec21p Bet1p, no gene assigned.
- PAS_chr1-3_0202_mature [endoplasmic reticulum] -> PAS_chr1-3_0202_folding [endoplasmic reticulum membrane]. PAS_chr1-3_0202_OG_M1_GOG_G1_mature_GLER3_final demand, no gene assigned.
- PAS_chr1-3_0209_translocate_2 [cytoplasm] -> PAS_chr1-3_0209 [endoplasmic reticulum]. PAS_chr1-3_0209_Post_translation_PSTB_sec_Get1_Get2_complex, no gene assigned.
- 8 Ubiquitin_for_Transfer [cytoplasm] + PAS_chr1-3_0209_GPI_G6_misf_G5 [endoplasmic reticulum] -> 8 Ubiquitin [cytoplasm] + PAS_chr1-3_0209_GPI_G6_misf_G6 [cytoplasm]. PAS_chr1-3_0209_GPI_G6_Survaliancecplx formation of misfoled protein_Yos9p_Hrd1p_Hrd3p, no gene assigned.
- PAS_chr1-3_0209_GPI_G6_GPI_G1_COP [endoplasmic reticulum] -> PAS_chr1-3_0209_GPI_G6_GPI_G2_COP [cytoplasm]. PAS_chr1-3_0209_GPI_G6_COPII_GPI_ERGLB_Sec13p_Sec31p_Sec16p_Sed4p_Sec5p_Sec17p COPII formation, no gene assigned.
- H2O [cytoplasm] + GTP [cytoplasm] + PAS_chr1-3_0209_GPI_G6_GPI_G2_COP [cytoplasm] -> H+ [cytoplasm] + Phosphate [cytoplasm] + GDP [cytoplasm] + PAS_chr1-3_0209_GPI_G6 [Golgi]. PAS_chr1-3_0209_GPI_G6_COPII_GPI_ERGLB_Ypt1p_Uso1p_Bet3p_Bet5p_Trs20p_Trs23p_Trs31p_Trs33p_complex COPII fusion, no gene assigned.
- 4 H2O [cytoplasm] + 4 GTP [cytoplasm] + PAS_chr1-3_0209_GPI_G6_mature [Golgi] -> 4 H+ [cytoplasm] + 4 Phosphate [cytoplasm] + 4 GDP [cytoplasm] + PAS_chr1-3_0209_folding [vacuolar membrane]. PAS_chr1-3_0209_GPI_G6_mature_Direct vacuol transit pathway_Apl6p_Aps3p_Apm3p_Apl5p_Vam3p_Clc1p_Chc1p_Arf1p_Swa2p_Vps1p, no gene assigned.
- 5 H2O [cytoplasm] + 5 ATP [cytoplasm] + PAS_chr1-3_0236_translocate_3 [cytoplasm] -> 5 H+ [cytoplasm] + 5 Phosphate [cytoplasm] + 5 ADP [cytoplasm] + PAS_chr1-3_0236 [endoplasmic reticulum]. PAS_chr1-3_0236_Post_translation_PSTA_sec_BIP_NEFS_complex, no gene assigned.
- H2O [cytoplasm] + PAS_chr1-3_0236_translocate_3 [cytoplasm] -> PAS_chr1-3_0236 [endoplasmic reticulum] + PAS_chr1-3_0236_sp [endoplasmic reticulum]. PAS_chr1-3_0236_Signal peptidase, no gene assigned.
- PAS_chr1-3_0236_sp [endoplasmic reticulum] -> PAS_chr1-3_0236_sp [cytoplasm]. PAS_chr1-3_0236_export sp to cytosol, no gene assigned.
- 8 Ubiquitin_for_Transfer [cytoplasm] + PAS_chr1-3_0236_M9_misf_G5 [endoplasmic reticulum] -> 8 Ubiquitin [cytoplasm] + PAS_chr1-3_0236_M9_misf_G6 [cytoplasm]. PAS chr1-3 0236 M9 ERADM sec Sbh1p Sss1p Ssh1p Cdc48p Ubx2p Ufd1p Npl4p complex, no gene assigned.
- PAS_chr1-3_0236_M9_misf_G6 [cytoplasm] -> 2 N-Acetyl-D-glucosamine 1-phosphate [cytoplasm] + 7 D-Mannose [endoplasmic reticulum] + PAS_chr1-3_0236_misfolding [cytoplasm]. PAS chr1-3 0236 M9 ERAD sec Dsk2p Rad23p Png1p Uba1p complex, no gene assigned.
- PAS_chr1-3_0236_M8_COP_coated [endoplasmic reticulum] -> PAS_chr1-3_0236_M8_COP_coated [cytoplasm]. PAS_chr1-3_0236_M8_COPII_common_ERGLA_Sec12p_Sar1p_Sec23p_Sec24p_Erv29p COPII formation, no gene assigned.
- H2O [cytoplasm] + GTP [cytoplasm] + PAS_chr1-3_0236_M8_COP_coated [cytoplasm] -> H+ [cytoplasm] + Phosphate [cytoplasm] + GDP [cytoplasm] + PAS_chr1-3_0236_M8 [Golgi]. PAS_chr1-3_0236_M8_COPII_common_ERGLA_Ypt1p_Uso1p_bug1p_Bet3p_Bet5p_Trs20p_Trs23p_Trs31p_Trs33p COPII fusion, no gene assigned.
- 2 H2O [cytoplasm] + 2 GTP [cytoplasm] + PAS_chr1-3_0236_M8_GNG_G4_mature [Golgi] -> 2 H+ [cytoplasm] + 2 Phosphate [cytoplasm] + 2 GDP [cytoplasm] + PAS_chr1-3_0236_M8_GNG_G4_mature_COPI_G1 [cytoplasm]. PAS chr1-3 0236 M8 GNG G4 mature GLER COPI formation Arf1p Gea2p Rer1p Erd2p Cop1p Sec26p Sec27p Sec21p Ret2p Sec28p Ret3p, no gene assigned.
- PAS_chr1-3_0236_M8_GNG_G4_mature_COPI_G1 [cytoplasm] -> PAS_chr1-3_0236_mature [endoplasmic reticulum]. PAS chr1-3 0236 M8 GNG G4 mature GLER COPI uncoating and fission Rer1p Ret2p Cop1p Sec27p Sec21p Bet1p, no gene assigned.
- PAS_chr1-3_0236_mature [endoplasmic reticulum] -> PAS_chr1-3_0236_folding [endoplasmic reticulum membrane]. PAS_chr1-3_0236_M8_GNG_G4_mature_GLER3_final demand, no gene assigned.
- 17 H2O [cytoplasm] + 17 ATP [cytoplasm] + PAS_chr1-4_0037_translocate_3 [cytoplasm] -> 17 H+ [cytoplasm] + 17 Phosphate [cytoplasm] + 17 ADP [cytoplasm] + PAS_chr1-4_0037 [endoplasmic reticulum]. PAS_chr1-4_0037_Post_translation_PSTA_sec_BIP_NEFS_complex, no gene assigned.
- H2O [cytoplasm] + PAS_chr1-4_0037_translocate_3 [cytoplasm] -> PAS_chr1-4_0037 [endoplasmic reticulum] + PAS_chr1-4_0037_sp [endoplasmic reticulum]. PAS_chr1-4_0037_Signal peptidase, no gene assigned.
- PAS_chr1-4_0037_sp [endoplasmic reticulum] -> PAS_chr1-4_0037_sp [cytoplasm]. PAS_chr1-4_0037_export sp to cytosol, no gene assigned.
- 8 Ubiquitin_for_Transfer [cytoplasm] + PAS_chr1-4_0037_M9_misf_G5 [endoplasmic reticulum] -> 8 Ubiquitin [cytoplasm] + PAS_chr1-4_0037_M9_misf_G6 [cytoplasm]. PAS chr1-4 0037 M9 ERADM sec Sbh1p Sss1p Ssh1p Cdc48p Ubx2p Ufd1p Npl4p complex, no gene assigned.
- PAS_chr1-4_0037_M9_misf_G6 [cytoplasm] -> 2 N-Acetyl-D-glucosamine 1-phosphate [cytoplasm] + 7 D-Mannose [endoplasmic reticulum] + PAS_chr1-4_0037_misfolding [cytoplasm]. PAS chr1-4 0037 M9 ERAD sec Dsk2p Rad23p Png1p Uba1p complex, no gene assigned.
- PAS_chr1-4_0037_M8_COP_coated [endoplasmic reticulum] -> PAS_chr1-4_0037_M8_COP_coated [cytoplasm]. PAS_chr1-4_0037_M8_COPII_common_ERGLA_Sec12p_Sar1p_Sec23p_Sec24p_Erv29p COPII formation, no gene assigned.
- H2O [cytoplasm] + GTP [cytoplasm] + PAS_chr1-4_0037_M8_COP_coated [cytoplasm] -> H+ [cytoplasm] + Phosphate [cytoplasm] + GDP [cytoplasm] + PAS_chr1-4_0037_M8 [Golgi]. PAS_chr1-4_0037_M8_COPII_common_ERGLA_Ypt1p_Uso1p_bug1p_Bet3p_Bet5p_Trs20p_Trs23p_Trs31p_Trs33p COPII fusion, no gene assigned.
- 2 H2O [cytoplasm] + 2 GTP [cytoplasm] + PAS_chr1-4_0037_M8_GNG_G4_mature [Golgi] -> 2 H+ [cytoplasm] + 2 Phosphate [cytoplasm] + 2 GDP [cytoplasm] + PAS_chr1-4_0037_M8_GNG_G4_mature_COPI_G1 [cytoplasm]. PAS chr1-4 0037 M8 GNG G4 mature GLER COPI formation Arf1p Gea2p Rer1p Erd2p Cop1p Sec26p Sec27p Sec21p Ret2p Sec28p Ret3p, no gene assigned.
- PAS_chr1-4_0037_M8_GNG_G4_mature_COPI_G1 [cytoplasm] -> PAS_chr1-4_0037_mature [endoplasmic reticulum]. PAS chr1-4 0037 M8 GNG G4 mature GLER COPI uncoating and fission Rer1p Ret2p Cop1p Sec27p Sec21p Bet1p, no gene assigned.
- PAS_chr1-4_0037_mature [endoplasmic reticulum] -> PAS_chr1-4_0037_folding [endoplasmic reticulum membrane]. PAS_chr1-4_0037_M8_GNG_G4_mature_GLER3_final demand, no gene assigned.
- PAS_chr1-4_0037_folding [endoplasmic reticulum membrane] -> sec_Mnn2pB_complex [Golgi membrane]. sec_Mnn2pB_complex_formation, no gene assigned.
- PAS_chr1-4_0091_peptide [cytoplasm] -> PAS_chr1-4_0091_peptide [mitochondrion]. Importing PAS_chr1-4_0091 into m, no gene assigned.
- PAS_chr1-4_0091_subunit [mitochondrion] -> PAS_chr1-4_0091_subunit [cytoplasm]. export PAS_chr1-4_0091 subunit from m, no gene assigned.
- PAS_chr1-4_0091_subunit [mitochondrion] -> PAS_chr1-4_0091_subunit [cytoplasm]. export PAS_chr1-4_0091 subunit from m, no gene assigned.
- 12 H2O [cytoplasm] + 12 ATP [cytoplasm] + PAS_chr1-4_0629_translocate_3 [cytoplasm] -> 12 H+ [cytoplasm] + 12 Phosphate [cytoplasm] + 12 ADP [cytoplasm] + PAS_chr1-4_0629 [endoplasmic reticulum]. PAS_chr1-4_0629_Post_translation_PSTA_sec_BIP_NEFS_complex, no gene assigned.
- H2O [cytoplasm] + PAS_chr1-4_0629_translocate_3 [cytoplasm] -> PAS_chr1-4_0629 [endoplasmic reticulum] + PAS_chr1-4_0629_sp [endoplasmic reticulum]. PAS_chr1-4_0629_Signal peptidase, no gene assigned.
- PAS_chr1-4_0629_sp [endoplasmic reticulum] -> PAS_chr1-4_0629_sp [cytoplasm]. PAS_chr1-4_0629_export sp to cytosol, no gene assigned.
- 8 Ubiquitin_for_Transfer [cytoplasm] + PAS_chr1-4_0629_OG_M1_M9_misf_G5 [endoplasmic reticulum] -> 8 Ubiquitin [cytoplasm] + PAS_chr1-4_0629_OG_M1_M9_misf_G6 [cytoplasm]. PAS chr1-4 0629 OG M1 M9 ERADM sec Sbh1p Sss1p Ssh1p Cdc48p Ubx2p Ufd1p Npl4p complex, no gene assigned.
- PAS_chr1-4_0629_OG_M1_M9_misf_G6 [cytoplasm] -> 4 N-Acetyl-D-glucosamine 1-phosphate [cytoplasm] + 15 D-Mannose [endoplasmic reticulum] + PAS_chr1-4_0629_misfolding [cytoplasm]. PAS chr1-4 0629 OG M1 M9 ERAD sec Dsk2p Rad23p Png1p Uba1p complex, no gene assigned.
- PAS_chr1-4_0629_OG_M1_M8_COP_coated [endoplasmic reticulum] -> PAS_chr1-4_0629_OG_M1_M8_COP_coated [cytoplasm]. PAS_chr1-4_0629_OG_M1_M8_COPII_common_ERGLA_Sec12p_Sar1p_Sec23p_Sec24p_Erv29p COPII formation, no gene assigned.
- H2O [cytoplasm] + GTP [cytoplasm] + PAS_chr1-4_0629_OG_M1_M8_COP_coated [cytoplasm] -> H+ [cytoplasm] + Phosphate [cytoplasm] + GDP [cytoplasm] + PAS_chr1-4_0629_OG_M1_M8 [Golgi]. PAS_chr1-4_0629_OG_M1_M8_COPII_common_ERGLA_Ypt1p_Uso1p_bug1p_Bet3p_Bet5p_Trs20p_Trs23p_Trs31p_Trs33p COPII fusion, no gene assigned.
- 2 H2O [cytoplasm] + 2 GTP [cytoplasm] + PAS_chr1-4_0629_OG_M1_M8_GNG_G4_GOG_G1_mature [Golgi] -> 2 H+ [cytoplasm] + 2 Phosphate [cytoplasm] + 2 GDP [cytoplasm] + PAS_chr1-4_0629_OG_M1_M8_GNG_G4_GOG_G1_mature_COPI_G1 [cytoplasm]. PAS chr1-4 0629 OG M1 M8 GNG G4 GOG G1 mature GLER COPI formation Arf1p Gea2p Rer1p Erd2p Cop1p Sec26p Sec27p Sec21p Ret2p Sec28p Ret3p, no gene assigned.
- PAS_chr1-4_0629_OG_M1_M8_GNG_G4_GOG_G1_mature_COPI_G1 [cytoplasm] -> PAS_chr1-4_0629_mature [endoplasmic reticulum]. PAS chr1-4 0629 OG M1 M8 GNG G4 GOG G1 mature GLER COPI uncoating and fission Rer1p Ret2p Cop1p Sec27p Sec21p Bet1p, no gene assigned.
- PAS_chr1-4_0629_mature [endoplasmic reticulum] -> PAS_chr1-4_0629_folding [endoplasmic reticulum membrane]. PAS_chr1-4_0629_OG_M1_M8_GNG_G4_GOG_G1_mature_GLER3_final demand, no gene assigned.
- PAS_chr2-1_0039_peptide [cytoplasm] -> PAS_chr2-1_0039_peptide [vacuole]. Importing PAS_chr2-1_0039 into v, no gene assigned.
- PAS_chr2-1_0039_subunit [vacuole] -> PAS_chr2-1_0039_subunit [cytoplasm]. export PAS_chr2-1_0039 subunit from v, no gene assigned.
- PAS_chr2-1_0039_subunit [vacuole] -> PAS_chr2-1_0039_subunit [cytoplasm]. export PAS_chr2-1_0039 subunit from v, no gene assigned.
- 8 H2O [cytoplasm] + 8 ATP [cytoplasm] + PAS_chr2-1_0287_translocate_3 [cytoplasm] -> 8 H+ [cytoplasm] + 8 Phosphate [cytoplasm] + 8 ADP [cytoplasm] + PAS_chr2-1_0287 [endoplasmic reticulum]. PAS_chr2-1_0287_Post_translation_PSTA_sec_BIP_NEFS_complex, no gene assigned.
- H2O [cytoplasm] + PAS_chr2-1_0287_translocate_3 [cytoplasm] -> PAS_chr2-1_0287 [endoplasmic reticulum] + PAS_chr2-1_0287_sp [endoplasmic reticulum]. PAS_chr2-1_0287_Signal peptidase, no gene assigned.
- PAS_chr2-1_0287_sp [endoplasmic reticulum] -> PAS_chr2-1_0287_sp [cytoplasm]. PAS_chr2-1_0287_export sp to cytosol, no gene assigned.
- 8 Ubiquitin_for_Transfer [cytoplasm] + PAS_chr2-1_0287_OG_M1_M9_misf_G5 [endoplasmic reticulum] -> 8 Ubiquitin [cytoplasm] + PAS_chr2-1_0287_OG_M1_M9_misf_G6 [cytoplasm]. PAS chr2-1 0287 OG M1 M9 ERADM sec Sbh1p Sss1p Ssh1p Cdc48p Ubx2p Ufd1p Npl4p complex, no gene assigned.
- PAS_chr2-1_0287_OG_M1_M9_misf_G6 [cytoplasm] -> 2 N-Acetyl-D-glucosamine 1-phosphate [cytoplasm] + 8 D-Mannose [endoplasmic reticulum] + PAS_chr2-1_0287_misfolding [cytoplasm]. PAS chr2-1 0287 OG M1 M9 ERAD sec Dsk2p Rad23p Png1p Uba1p complex, no gene assigned.
- PAS_chr2-1_0287_OG_M1_M8_COP_coated [endoplasmic reticulum] -> PAS_chr2-1_0287_OG_M1_M8_COP_coated [cytoplasm]. PAS_chr2-1_0287_OG_M1_M8_COPII_common_ERGLA_Sec12p_Sar1p_Sec23p_Sec24p_Erv29p COPII formation, no gene assigned.
- H2O [cytoplasm] + GTP [cytoplasm] + PAS_chr2-1_0287_OG_M1_M8_COP_coated [cytoplasm] -> H+ [cytoplasm] + Phosphate [cytoplasm] + GDP [cytoplasm] + PAS_chr2-1_0287_OG_M1_M8 [Golgi]. PAS_chr2-1_0287_OG_M1_M8_COPII_common_ERGLA_Ypt1p_Uso1p_bug1p_Bet3p_Bet5p_Trs20p_Trs23p_Trs31p_Trs33p COPII fusion, no gene assigned.
- 2 H2O [cytoplasm] + 2 GTP [cytoplasm] + PAS_chr2-1_0287_OG_M1_M8_GNG_G4_GOG_G1_mature [Golgi] -> 2 H+ [cytoplasm] + 2 Phosphate [cytoplasm] + 2 GDP [cytoplasm] + PAS_chr2-1_0287_OG_M1_M8_GNG_G4_GOG_G1_mature_COPI_G1 [cytoplasm]. PAS chr2-1 0287 OG M1 M8 GNG G4 GOG G1 mature GLER COPI formation Arf1p Gea2p Rer1p Erd2p Cop1p Sec26p Sec27p Sec21p Ret2p Sec28p Ret3p, no gene assigned.
- PAS_chr2-1_0287_OG_M1_M8_GNG_G4_GOG_G1_mature_COPI_G1 [cytoplasm] -> PAS_chr2-1_0287_mature [endoplasmic reticulum]. PAS chr2-1 0287 OG M1 M8 GNG G4 GOG G1 mature GLER COPI uncoating and fission Rer1p Ret2p Cop1p Sec27p Sec21p Bet1p, no gene assigned.
- PAS_chr2-1_0287_mature [endoplasmic reticulum] -> PAS_chr2-1_0287_folding [endoplasmic reticulum membrane]. PAS_chr2-1_0287_OG_M1_M8_GNG_G4_GOG_G1_mature_GLER3_final demand, no gene assigned.
- 14 H2O [cytoplasm] + 14 ATP [cytoplasm] + PAS_chr2-1_0379_translocate_3 [cytoplasm] -> 14 H+ [cytoplasm] + 14 Phosphate [cytoplasm] + 14 ADP [cytoplasm] + PAS_chr2-1_0379 [endoplasmic reticulum]. PAS_chr2-1_0379_Post_translation_PSTA_sec_BIP_NEFS_complex, no gene assigned.
- H2O [cytoplasm] + PAS_chr2-1_0379_translocate_3 [cytoplasm] -> PAS_chr2-1_0379 [endoplasmic reticulum] + PAS_chr2-1_0379_sp [endoplasmic reticulum]. PAS_chr2-1_0379_Signal peptidase, no gene assigned.
- PAS_chr2-1_0379_sp [endoplasmic reticulum] -> PAS_chr2-1_0379_sp [cytoplasm]. PAS_chr2-1_0379_export sp to cytosol, no gene assigned.
- 8 Ubiquitin_for_Transfer [cytoplasm] + PAS_chr2-1_0379_M9_misf_G5 [endoplasmic reticulum] -> 8 Ubiquitin [cytoplasm] + PAS_chr2-1_0379_M9_misf_G6 [cytoplasm]. PAS_chr2-1_0379_M9_Survaliancecplx formation of misfoled protein_Yos9p_Hrd1p_Hrd3p, no gene assigned.
- PAS_chr2-1_0379_M9_misf_G6 [cytoplasm] -> 4 N-Acetyl-D-glucosamine 1-phosphate [cytoplasm] + 14 D-Mannose [endoplasmic reticulum] + PAS_chr2-1_0379_misfolding [cytoplasm]. PAS chr2-1 0379 M9 ERAD sec Dsk2p Rad23p Png1p Uba1p complex, no gene assigned.
- PAS_chr2-1_0379_M8_COP_coated [endoplasmic reticulum] -> PAS_chr2-1_0379_M8_COP_coated [cytoplasm]. PAS_chr2-1_0379_M8_COPII_common_ERGLA_Sec12p_Sar1p_Sec23p_Sec24p_Erv29p COPII formation, no gene assigned.
- H2O [cytoplasm] + GTP [cytoplasm] + PAS_chr2-1_0379_M8_COP_coated [cytoplasm] -> H+ [cytoplasm] + Phosphate [cytoplasm] + GDP [cytoplasm] + PAS_chr2-1_0379_M8 [Golgi]. PAS_chr2-1_0379_M8_COPII_common_ERGLA_Ypt1p_Uso1p_Bet3p_Bet5p_Trs20p_Trs23p_Trs31p_Trs33p COPII fusion, no gene assigned.
- 2 H2O [cytoplasm] + 2 GTP [cytoplasm] + PAS_chr2-1_0379_M8_GNG_G4_mature [Golgi] -> 2 H+ [cytoplasm] + 2 Phosphate [cytoplasm] + 2 GDP [cytoplasm] + PAS_chr2-1_0379_M8_GNG_G4_mature_COPI_G1 [cytoplasm]. PAS chr2-1 0379 M8 GNG G4 mature GLER COPI formation Arf1p Gea2p Rer1p Erd2p Cop1p Sec26p Sec27p Sec21p Ret2p Sec28p Ret3p, no gene assigned.
- PAS_chr2-1_0379_M8_GNG_G4_mature_COPI_G1 [cytoplasm] -> PAS_chr2-1_0379_mature [endoplasmic reticulum]. PAS chr2-1 0379 M8 GNG G4 mature GLER COPI uncoating and fission Rer1p Ret2p Cop1p Sec27p Sec21p Bet1p, no gene assigned.
- PAS_chr2-1_0379_mature [endoplasmic reticulum] -> PAS_chr2-1_0379_folding [endoplasmic reticulum membrane]. PAS_chr2-1_0379_M8_GNG_G4_mature_GLER3_final demand, no gene assigned.
- 15 H2O [cytoplasm] + 15 ATP [cytoplasm] + PAS_chr2-1_0417_translocate_3 [cytoplasm] -> 15 H+ [cytoplasm] + 15 Phosphate [cytoplasm] + 15 ADP [cytoplasm] + PAS_chr2-1_0417 [endoplasmic reticulum]. PAS_chr2-1_0417_Post_translation_PSTA_sec_BIP_NEFS_complex, no gene assigned.
- H2O [cytoplasm] + PAS_chr2-1_0417_translocate_3 [cytoplasm] -> PAS_chr2-1_0417 [endoplasmic reticulum] + PAS_chr2-1_0417_sp [endoplasmic reticulum]. PAS_chr2-1_0417_Signal peptidase, no gene assigned.
- PAS_chr2-1_0417_sp [endoplasmic reticulum] -> PAS_chr2-1_0417_sp [cytoplasm]. PAS_chr2-1_0417_export sp to cytosol, no gene assigned.
- 8 Ubiquitin_for_Transfer [cytoplasm] + PAS_chr2-1_0417_OG_M1_M9_misf_G5 [endoplasmic reticulum] -> 8 Ubiquitin [cytoplasm] + PAS_chr2-1_0417_OG_M1_M9_misf_G6 [cytoplasm]. PAS chr2-1 0417 OG M1 M9 ERADM sec Sbh1p Sss1p Ssh1p Cdc48p Ubx2p Ufd1p Npl4p complex, no gene assigned.
- PAS_chr2-1_0417_OG_M1_M9_misf_G6 [cytoplasm] -> 4 N-Acetyl-D-glucosamine 1-phosphate [cytoplasm] + 15 D-Mannose [endoplasmic reticulum] + PAS_chr2-1_0417_misfolding [cytoplasm]. PAS chr2-1 0417 OG M1 M9 ERAD sec Dsk2p Rad23p Png1p Uba1p complex, no gene assigned.
- PAS_chr2-1_0417_OG_M1_M8_COP_coated [endoplasmic reticulum] -> PAS_chr2-1_0417_OG_M1_M8_COP_coated [cytoplasm]. PAS_chr2-1_0417_OG_M1_M8_COPII_common_ERGLA_Sec12p_Sar1p_Sec23p_Sec24p_Erv29p COPII formation, no gene assigned.
- H2O [cytoplasm] + GTP [cytoplasm] + PAS_chr2-1_0417_OG_M1_M8_COP_coated [cytoplasm] -> H+ [cytoplasm] + Phosphate [cytoplasm] + GDP [cytoplasm] + PAS_chr2-1_0417_OG_M1_M8 [Golgi]. PAS_chr2-1_0417_OG_M1_M8_COPII_common_ERGLA_Ypt1p_Uso1p_bug1p_Bet3p_Bet5p_Trs20p_Trs23p_Trs31p_Trs33p COPII fusion, no gene assigned.
- 2 H2O [cytoplasm] + 2 GTP [cytoplasm] + PAS_chr2-1_0417_OG_M1_M8_GNG_G4_GOG_G1_mature [Golgi] -> 2 H+ [cytoplasm] + 2 Phosphate [cytoplasm] + 2 GDP [cytoplasm] + PAS_chr2-1_0417_OG_M1_M8_GNG_G4_GOG_G1_mature_COPI_G1 [cytoplasm]. PAS chr2-1 0417 OG M1 M8 GNG G4 GOG G1 mature GLER COPI formation Arf1p Gea2p Rer1p Erd2p Cop1p Sec26p Sec27p Sec21p Ret2p Sec28p Ret3p, no gene assigned.
- PAS_chr2-1_0417_OG_M1_M8_GNG_G4_GOG_G1_mature_COPI_G1 [cytoplasm] -> PAS_chr2-1_0417_mature [endoplasmic reticulum]. PAS chr2-1 0417 OG M1 M8 GNG G4 GOG G1 mature GLER COPI uncoating and fission Rer1p Ret2p Cop1p Sec27p Sec21p Bet1p, no gene assigned.
- PAS_chr2-1_0417_mature [endoplasmic reticulum] -> PAS_chr2-1_0417_folding [endoplasmic reticulum membrane]. PAS_chr2-1_0417_OG_M1_M8_GNG_G4_GOG_G1_mature_GLER3_final demand, no gene assigned.
- 5 H2O [cytoplasm] + 5 ATP [cytoplasm] + PAS_chr2-1_0433_translocate_3 [cytoplasm] -> 5 H+ [cytoplasm] + 5 Phosphate [cytoplasm] + 5 ADP [cytoplasm] + PAS_chr2-1_0433 [endoplasmic reticulum]. PAS_chr2-1_0433_Post_translation_PSTA_sec_BIP_NEFS_complex, no gene assigned.
- H2O [cytoplasm] + PAS_chr2-1_0433_translocate_3 [cytoplasm] -> PAS_chr2-1_0433 [endoplasmic reticulum] + PAS_chr2-1_0433_sp [endoplasmic reticulum]. PAS_chr2-1_0433_Signal peptidase, no gene assigned.
- PAS_chr2-1_0433_sp [endoplasmic reticulum] -> PAS_chr2-1_0433_sp [cytoplasm]. PAS_chr2-1_0433_export sp to cytosol, no gene assigned.
- 8 Ubiquitin_for_Transfer [cytoplasm] + PAS_chr2-1_0433_misf_G5 [endoplasmic reticulum] -> 8 Ubiquitin [cytoplasm] + PAS_chr2-1_0433_misf_G6 [cytoplasm]. PAS_chr2-1_0433_ERADM_sec_Sbh1p_Sss1p_Ssh1p_Cdc48p_Ubx2p_Ufd1p_Npl4p_complex, no gene assigned.
- PAS_chr2-1_0433_COP_coated [endoplasmic reticulum] -> PAS_chr2-1_0433_COP_coated [cytoplasm]. PAS_chr2-1_0433_COPII_common_ERGLA_Sec12p_Sar1p_Sec23p_Sec24p_Erv29p COPII formation, no gene assigned.
- H2O [cytoplasm] + GTP [cytoplasm] + PAS_chr2-1_0433_COP_coated [cytoplasm] -> H+ [cytoplasm] + Phosphate [cytoplasm] + GDP [cytoplasm] + PAS_chr2-1_0433 [Golgi]. PAS_chr2-1_0433_COPII_common_ERGLA_Ypt1p_Uso1p_bug1p_Bet3p_Bet5p_Trs20p_Trs23p_Trs31p_Trs33p COPII fusion, no gene assigned.
- 2 H2O [cytoplasm] + 2 GTP [cytoplasm] + PAS_chr2-1_0433_mature [Golgi] -> 2 H+ [cytoplasm] + 2 Phosphate [cytoplasm] + 2 GDP [cytoplasm] + PAS_chr2-1_0433_mature_COPI_G1 [cytoplasm]. PAS chr2-1 0433 mature GLER COPI formation Arf1p Gea2p Rer1p Erd2p Cop1p Sec26p Sec27p Sec21p Ret2p Sec28p Ret3p, no gene assigned.
- PAS_chr2-1_0433_mature_COPI_G1 [cytoplasm] -> PAS_chr2-1_0433_mature [endoplasmic reticulum]. PAS chr2-1 0433 mature GLER COPI uncoating and fission Rer1p Ret2p Cop1p Sec27p Sec21p Bet1p, no gene assigned.
- PAS_chr2-1_0433_mature [endoplasmic reticulum] -> PAS_chr2-1_0433_folding [endoplasmic reticulum membrane]. PAS_chr2-1_0433_mature_GLER3_final demand, no gene assigned.
- 6 H2O [cytoplasm] + 6 ATP [cytoplasm] + PAS_chr2-1_0546_translocate_3 [cytoplasm] -> 6 H+ [cytoplasm] + 6 Phosphate [cytoplasm] + 6 ADP [cytoplasm] + PAS_chr2-1_0546 [endoplasmic reticulum]. PAS_chr2-1_0546_Post_translation_PSTA_sec_BIP_NEFS_complex, no gene assigned.
- H2O [cytoplasm] + PAS_chr2-1_0546_translocate_3 [cytoplasm] -> PAS_chr2-1_0546 [endoplasmic reticulum] + PAS_chr2-1_0546_sp [endoplasmic reticulum]. PAS_chr2-1_0546_Signal peptidase, no gene assigned.
- PAS_chr2-1_0546_sp [endoplasmic reticulum] -> PAS_chr2-1_0546_sp [cytoplasm]. PAS_chr2-1_0546_export sp to cytosol, no gene assigned.
- 8 Ubiquitin_for_Transfer [cytoplasm] + PAS_chr2-1_0546_misf_G5 [endoplasmic reticulum] -> 8 Ubiquitin [cytoplasm] + PAS_chr2-1_0546_misf_G6 [cytoplasm]. PAS_chr2-1_0546_ERADM_sec_Sbh1p_Sss1p_Ssh1p_Cdc48p_Ubx2p_Ufd1p_Npl4p_complex, no gene assigned.
- PAS_chr2-1_0546_COP_coated [endoplasmic reticulum] -> PAS_chr2-1_0546_COP_coated [cytoplasm]. PAS_chr2-1_0546_COPII_common_ERGLA_Sec12p_Sar1p_Sec23p_Sec24p_Erv29p COPII formation, no gene assigned.
- H2O [cytoplasm] + GTP [cytoplasm] + PAS_chr2-1_0546_COP_coated [cytoplasm] -> H+ [cytoplasm] + Phosphate [cytoplasm] + GDP [cytoplasm] + PAS_chr2-1_0546 [Golgi]. PAS_chr2-1_0546_COPII_common_ERGLA_Ypt1p_Uso1p_bug1p_Bet3p_Bet5p_Trs20p_Trs23p_Trs31p_Trs33p COPII fusion, no gene assigned.
- 2 H2O [cytoplasm] + 2 GTP [cytoplasm] + PAS_chr2-1_0546_mature [Golgi] -> 2 H+ [cytoplasm] + 2 Phosphate [cytoplasm] + 2 GDP [cytoplasm] + PAS_chr2-1_0546_mature_COPI_G1 [cytoplasm]. PAS chr2-1 0546 mature GLER COPI formation Arf1p Gea2p Rer1p Erd2p Cop1p Sec26p Sec27p Sec21p Ret2p Sec28p Ret3p, no gene assigned.
- PAS_chr2-1_0546_mature_COPI_G1 [cytoplasm] -> PAS_chr2-1_0546_mature [endoplasmic reticulum]. PAS chr2-1 0546 mature GLER COPI uncoating and fission Rer1p Ret2p Cop1p Sec27p Sec21p Bet1p, no gene assigned.
- PAS_chr2-1_0546_mature [endoplasmic reticulum] -> PAS_chr2-1_0546_folding [endoplasmic reticulum membrane]. PAS_chr2-1_0546_mature_GLER3_final demand, no gene assigned.
- 6 H2O [cytoplasm] + 6 ATP [cytoplasm] + PAS_chr2-1_0564_translocate_3 [cytoplasm] -> 6 H+ [cytoplasm] + 6 Phosphate [cytoplasm] + 6 ADP [cytoplasm] + PAS_chr2-1_0564 [endoplasmic reticulum]. PAS_chr2-1_0564_Post_translation_PSTA_sec_BIP_NEFS_complex, no gene assigned.
- H2O [cytoplasm] + PAS_chr2-1_0564_translocate_3 [cytoplasm] -> PAS_chr2-1_0564 [endoplasmic reticulum] + PAS_chr2-1_0564_sp [endoplasmic reticulum]. PAS_chr2-1_0564_Signal peptidase, no gene assigned.
- PAS_chr2-1_0564_sp [endoplasmic reticulum] -> PAS_chr2-1_0564_sp [cytoplasm]. PAS_chr2-1_0564_export sp to cytosol, no gene assigned.
- 8 Ubiquitin_for_Transfer [cytoplasm] + PAS_chr2-1_0564_misf_G5 [endoplasmic reticulum] -> 8 Ubiquitin [cytoplasm] + PAS_chr2-1_0564_misf_G6 [cytoplasm]. PAS_chr2-1_0564_ERADM_sec_Sbh1p_Sss1p_Ssh1p_Cdc48p_Ubx2p_Ufd1p_Npl4p_complex, no gene assigned.
- PAS_chr2-1_0564_COP_coated [endoplasmic reticulum] -> PAS_chr2-1_0564_COP_coated [cytoplasm]. PAS_chr2-1_0564_COPII_common_ERGLA_Sec12p_Sar1p_Sec23p_Sec24p_Erv29p COPII formation, no gene assigned.
- H2O [cytoplasm] + GTP [cytoplasm] + PAS_chr2-1_0564_COP_coated [cytoplasm] -> H+ [cytoplasm] + Phosphate [cytoplasm] + GDP [cytoplasm] + PAS_chr2-1_0564 [Golgi]. PAS_chr2-1_0564_COPII_common_ERGLA_Ypt1p_Uso1p_bug1p_Bet3p_Bet5p_Trs20p_Trs23p_Trs31p_Trs33p COPII fusion, no gene assigned.
- 2 H2O [cytoplasm] + 2 GTP [cytoplasm] + PAS_chr2-1_0564_mature [Golgi] -> 2 H+ [cytoplasm] + 2 Phosphate [cytoplasm] + 2 GDP [cytoplasm] + PAS_chr2-1_0564_mature_COPI_G1 [cytoplasm]. PAS chr2-1 0564 mature GLER COPI formation Arf1p Gea2p Rer1p Erd2p Cop1p Sec26p Sec27p Sec21p Ret2p Sec28p Ret3p, no gene assigned.
- PAS_chr2-1_0564_mature_COPI_G1 [cytoplasm] -> PAS_chr2-1_0564_mature [endoplasmic reticulum]. PAS chr2-1 0564 mature GLER COPI uncoating and fission Rer1p Ret2p Cop1p Sec27p Sec21p Bet1p, no gene assigned.
- PAS_chr2-1_0564_mature [endoplasmic reticulum] -> PAS_chr2-1_0564_folding [endoplasmic reticulum membrane]. PAS_chr2-1_0564_mature_GLER3_final demand, no gene assigned.
- 11 H2O [cytoplasm] + 11 ATP [cytoplasm] + PAS_chr2-1_0572_translocate_3 [cytoplasm] -> 11 H+ [cytoplasm] + 11 Phosphate [cytoplasm] + 11 ADP [cytoplasm] + PAS_chr2-1_0572 [endoplasmic reticulum]. PAS_chr2-1_0572_Post_translation_PSTA_sec_BIP_NEFS_complex, no gene assigned.
- H2O [cytoplasm] + PAS_chr2-1_0572_translocate_3 [cytoplasm] -> PAS_chr2-1_0572 [endoplasmic reticulum] + PAS_chr2-1_0572_sp [endoplasmic reticulum]. PAS_chr2-1_0572_Signal peptidase, no gene assigned.
- PAS_chr2-1_0572_sp [endoplasmic reticulum] -> PAS_chr2-1_0572_sp [cytoplasm]. PAS_chr2-1_0572_export sp to cytosol, no gene assigned.
- 8 Ubiquitin_for_Transfer [cytoplasm] + PAS_chr2-1_0572_M9_misf_G5 [endoplasmic reticulum] -> 8 Ubiquitin [cytoplasm] + PAS_chr2-1_0572_M9_misf_G6 [cytoplasm]. PAS_chr2-1_0572_M9_Survaliancecplx formation of misfoled protein_Yos9p_Hrd1p_Hrd3p, no gene assigned.
- PAS_chr2-1_0572_M9_misf_G6 [cytoplasm] -> 2 N-Acetyl-D-glucosamine 1-phosphate [cytoplasm] + 7 D-Mannose [endoplasmic reticulum] + PAS_chr2-1_0572_misfolding [cytoplasm]. PAS chr2-1 0572 M9 ERAD sec Dsk2p Rad23p Png1p Uba1p complex, no gene assigned.
- PAS_chr2-1_0572_M8_COP_coated [endoplasmic reticulum] -> PAS_chr2-1_0572_M8_COP_coated [cytoplasm]. PAS_chr2-1_0572_M8_COPII_common_ERGLA_Sec12p_Sar1p_Sec23p_Sec24p_Erv29p COPII formation, no gene assigned.
- H2O [cytoplasm] + GTP [cytoplasm] + PAS_chr2-1_0572_M8_COP_coated [cytoplasm] -> H+ [cytoplasm] + Phosphate [cytoplasm] + GDP [cytoplasm] + PAS_chr2-1_0572_M8 [Golgi]. PAS_chr2-1_0572_M8_COPII_common_ERGLA_Ypt1p_Uso1p_Bet3p_Bet5p_Trs20p_Trs23p_Trs31p_Trs33p COPII fusion, no gene assigned.
- 2 H2O [cytoplasm] + 2 GTP [cytoplasm] + PAS_chr2-1_0572_M8_GNG_G4_mature [Golgi] -> 2 H+ [cytoplasm] + 2 Phosphate [cytoplasm] + 2 GDP [cytoplasm] + PAS_chr2-1_0572_M8_GNG_G4_mature_COPI_G1 [cytoplasm]. PAS chr2-1 0572 M8 GNG G4 mature GLER COPI formation Arf1p Gea2p Rer1p Erd2p Cop1p Sec26p Sec27p Sec21p Ret2p Sec28p Ret3p, no gene assigned.
- PAS_chr2-1_0572_M8_GNG_G4_mature_COPI_G1 [cytoplasm] -> PAS_chr2-1_0572_mature [endoplasmic reticulum]. PAS chr2-1 0572 M8 GNG G4 mature GLER COPI uncoating and fission Rer1p Ret2p Cop1p Sec27p Sec21p Bet1p, no gene assigned.
- PAS_chr2-1_0572_mature [endoplasmic reticulum] -> PAS_chr2-1_0572_folding [endoplasmic reticulum membrane]. PAS_chr2-1_0572_M8_GNG_G4_mature_GLER3_final demand, no gene assigned.
- PAS_chr2-2_0415_folding [cytoplasm] + PAS_chr3_0122_folding [cytoplasm] + PAS_chr2-1_0788_folding [cytoplasm] + PAS_FragB_0027_folding [Golgi] + PAS_chr2-2_0350_folding [vacuolar membrane] + PAS_chr2-1_0572_folding [endoplasmic reticulum membrane] + PAS_FragB_0049_folding [cytoplasm] -> sec_Vps4p_Vps27p_Apl6p_Aps3p_Apm3p_Apl5p_Vam3p_complex [cytoplasm]. sec_Vps4p_Vps27p_Apl6p_Aps3p_Apm3p_Apl5p_Vam3p_complex_formation, no gene assigned.
- 4 H2O [cytoplasm] + 4 ATP [cytoplasm] + PAS_chr2-1_0589_translocate_3 [cytoplasm] -> 4 H+ [cytoplasm] + 4 Phosphate [cytoplasm] + 4 ADP [cytoplasm] + PAS_chr2-1_0589 [endoplasmic reticulum]. PAS_chr2-1_0589_Post_translation_PSTA_sec_BIP_NEFS_complex, no gene assigned.
- H2O [cytoplasm] + PAS_chr2-1_0589_translocate_3 [cytoplasm] -> PAS_chr2-1_0589 [endoplasmic reticulum] + PAS_chr2-1_0589_sp [endoplasmic reticulum]. PAS_chr2-1_0589_Signal peptidase, no gene assigned.
- PAS_chr2-1_0589_sp [endoplasmic reticulum] -> PAS_chr2-1_0589_sp [cytoplasm]. PAS_chr2-1_0589_export sp to cytosol, no gene assigned.
- 8 Ubiquitin_for_Transfer [cytoplasm] + PAS_chr2-1_0589_M9_misf_G5 [endoplasmic reticulum] -> 8 Ubiquitin [cytoplasm] + PAS_chr2-1_0589_M9_misf_G6 [cytoplasm]. PAS chr2-1 0589 M9 ERADM sec Sbh1p Sss1p Ssh1p Cdc48p Ubx2p Ufd1p Npl4p complex, no gene assigned.
- PAS_chr2-1_0589_M9_misf_G6 [cytoplasm] -> 2 N-Acetyl-D-glucosamine 1-phosphate [cytoplasm] + 7 D-Mannose [endoplasmic reticulum] + PAS_chr2-1_0589_misfolding [cytoplasm]. PAS chr2-1 0589 M9 ERAD sec Dsk2p Rad23p Png1p Uba1p complex, no gene assigned.
- PAS_chr2-1_0589_M8_COP_coated [endoplasmic reticulum] -> PAS_chr2-1_0589_M8_COP_coated [cytoplasm]. PAS_chr2-1_0589_M8_COPII_common_ERGLA_Sec12p_Sar1p_Sec23p_Sec24p_Erv29p COPII formation, no gene assigned.
- H2O [cytoplasm] + GTP [cytoplasm] + PAS_chr2-1_0589_M8_COP_coated [cytoplasm] -> H+ [cytoplasm] + Phosphate [cytoplasm] + GDP [cytoplasm] + PAS_chr2-1_0589_M8 [Golgi]. PAS_chr2-1_0589_M8_COPII_common_ERGLA_Ypt1p_Uso1p_bug1p_Bet3p_Bet5p_Trs20p_Trs23p_Trs31p_Trs33p COPII fusion, no gene assigned.
- 2 H2O [cytoplasm] + 2 GTP [cytoplasm] + PAS_chr2-1_0589_M8_GNG_G4_mature [Golgi] -> 2 H+ [cytoplasm] + 2 Phosphate [cytoplasm] + 2 GDP [cytoplasm] + PAS_chr2-1_0589_M8_GNG_G4_mature_COPI_G1 [cytoplasm]. PAS chr2-1 0589 M8 GNG G4 mature GLER COPI formation Arf1p Gea2p Rer1p Erd2p Cop1p Sec26p Sec27p Sec21p Ret2p Sec28p Ret3p, no gene assigned.
- PAS_chr2-1_0589_M8_GNG_G4_mature_COPI_G1 [cytoplasm] -> PAS_chr2-1_0589_mature [endoplasmic reticulum]. PAS chr2-1 0589 M8 GNG G4 mature GLER COPI uncoating and fission Rer1p Ret2p Cop1p Sec27p Sec21p Bet1p, no gene assigned.
- PAS_chr2-1_0589_mature [endoplasmic reticulum] -> PAS_chr2-1_0589_folding [endoplasmic reticulum membrane]. PAS_chr2-1_0589_M8_GNG_G4_mature_GLER3_final demand, no gene assigned.
- H2O [cytoplasm] + PAS_chr2-1_0633_translocate_3 [cytoplasm] -> PAS_chr2-1_0633 [endoplasmic reticulum] + PAS_chr2-1_0633_sp [endoplasmic reticulum]. PAS_chr2-1_0633 Signal peptidase, no gene assigned.
- PAS_chr2-1_0633_sp [endoplasmic reticulum] -> PAS_chr2-1_0633_sp [cytoplasm]. PAS_chr2-1_0633_export sp to cytosol, no gene assigned.
- 8 Ubiquitin_for_Transfer [cytoplasm] + PAS_chr2-1_0633_misf_G5 [endoplasmic reticulum] -> 8 Ubiquitin [cytoplasm] + PAS_chr2-1_0633_misf_G6 [cytoplasm]. PAS_chr2-1_0633_Survaliancecplx formation of misfoled protein_Yos9p_Hrd1p_Hrd3p, no gene assigned.
- PAS_chr2-1_0633_COP_coated [endoplasmic reticulum] -> PAS_chr2-1_0633_COP_coated [cytoplasm]. PAS_chr2-1_0633_COPII_common_ERGLA_Sec12p_Sar1p_Sec23p_Sec24p_Erv29p COPII formation, no gene assigned.
- H2O [cytoplasm] + GTP [cytoplasm] + PAS_chr2-1_0633_COP_coated [cytoplasm] -> H+ [cytoplasm] + Phosphate [cytoplasm] + GDP [cytoplasm] + PAS_chr2-1_0633 [Golgi]. PAS_chr2-1_0633_COPII_common_ERGLA_Ypt1p_Uso1p_Bet3p_Bet5p_Trs20p_Trs23p_Trs31p_Trs33p COPII fusion, no gene assigned.
- 2 H2O [cytoplasm] + 2 GTP [cytoplasm] + PAS_chr2-1_0633_mature [Golgi] -> 2 H+ [cytoplasm] + 2 Phosphate [cytoplasm] + 2 GDP [cytoplasm] + PAS_chr2-1_0633_mature_COPI_G1 [cytoplasm]. PAS chr2-1 0633 mature GLER COPI formation Arf1p Gea2p Rer1p Erd2p Cop1p Sec26p Sec27p Sec21p Ret2p Sec28p Ret3p, no gene assigned.
- PAS_chr2-1_0633_mature_COPI_G1 [cytoplasm] -> PAS_chr2-1_0633_mature [endoplasmic reticulum]. PAS chr2-1 0633 mature GLER COPI uncoating and fission Rer1p Ret2p Cop1p Sec27p Sec21p Bet1p, no gene assigned.
- PAS_chr2-1_0633_mature [endoplasmic reticulum] -> PAS_chr2-1_0633_folding [endoplasmic reticulum membrane]. PAS_chr2-1_0633_mature_GLER3_final demand, no gene assigned.
- H2O [cytoplasm] + PAS_chr2-1_0636_translocate_3 [cytoplasm] -> PAS_chr2-1_0636 [endoplasmic reticulum] + PAS_chr2-1_0636_sp [endoplasmic reticulum]. PAS_chr2-1_0636 Signal peptidase, no gene assigned.
- PAS_chr2-1_0636_sp [endoplasmic reticulum] -> PAS_chr2-1_0636_sp [cytoplasm]. PAS_chr2-1_0636_export sp to cytosol, no gene assigned.
- 8 Ubiquitin_for_Transfer [cytoplasm] + PAS_chr2-1_0636_M9_misf_G5 [endoplasmic reticulum] -> 8 Ubiquitin [cytoplasm] + PAS_chr2-1_0636_M9_misf_G6 [cytoplasm]. PAS chr2-1 0636 M9 ERADM sec Sbh1p Sss1p Ssh1p Cdc48p Ubx2p Ufd1p Npl4p complex, no gene assigned.
- PAS_chr2-1_0636_M9_misf_G6 [cytoplasm] -> 2 N-Acetyl-D-glucosamine 1-phosphate [cytoplasm] + 7 D-Mannose [endoplasmic reticulum] + PAS_chr2-1_0636_misfolding [cytoplasm]. PAS chr2-1 0636 M9 ERAD sec Dsk2p Rad23p Png1p Uba1p complex, no gene assigned.
- PAS_chr2-1_0636_M8_COP_coated [endoplasmic reticulum] -> PAS_chr2-1_0636_M8_COP_coated [cytoplasm]. PAS_chr2-1_0636_M8_COPII_common_ERGLA_Sec12p_Sar1p_Sec23p_Sec24p_Erv29p COPII formation, no gene assigned.
- H2O [cytoplasm] + GTP [cytoplasm] + PAS_chr2-1_0636_M8_COP_coated [cytoplasm] -> H+ [cytoplasm] + Phosphate [cytoplasm] + GDP [cytoplasm] + PAS_chr2-1_0636_M8 [Golgi]. PAS_chr2-1_0636_M8_COPII_common_ERGLA_Ypt1p_Uso1p_bug1p_Bet3p_Bet5p_Trs20p_Trs23p_Trs31p_Trs33p COPII fusion, no gene assigned.
- 2 H2O [cytoplasm] + 2 GTP [cytoplasm] + PAS_chr2-1_0636_M8_GNG_G4_mature [Golgi] -> 2 H+ [cytoplasm] + 2 Phosphate [cytoplasm] + 2 GDP [cytoplasm] + PAS_chr2-1_0636_M8_GNG_G4_mature_COPI_G1 [cytoplasm]. PAS chr2-1 0636 M8 GNG G4 mature GLER COPI formation Arf1p Gea2p Rer1p Erd2p Cop1p Sec26p Sec27p Sec21p Ret2p Sec28p Ret3p, no gene assigned.
- PAS_chr2-1_0636_M8_GNG_G4_mature_COPI_G1 [cytoplasm] -> PAS_chr2-1_0636_mature [endoplasmic reticulum]. PAS chr2-1 0636 M8 GNG G4 mature GLER COPI uncoating and fission Rer1p Ret2p Cop1p Sec27p Sec21p Bet1p, no gene assigned.
- PAS_chr2-1_0636_mature [endoplasmic reticulum] -> PAS_chr2-1_0636_folding [endoplasmic reticulum membrane]. PAS_chr2-1_0636_M8_GNG_G4_mature_GLER3_final demand, no gene assigned.
- 7 H2O [cytoplasm] + 7 ATP [cytoplasm] + PAS_chr2-1_0644_translocate_3 [cytoplasm] -> 7 H+ [cytoplasm] + 7 Phosphate [cytoplasm] + 7 ADP [cytoplasm] + PAS_chr2-1_0644 [endoplasmic reticulum]. PAS_chr2-1_0644_Post_translation_PSTA_sec_BIP_NEFS_complex, no gene assigned.
- H2O [cytoplasm] + PAS_chr2-1_0644_translocate_3 [cytoplasm] -> PAS_chr2-1_0644 [endoplasmic reticulum] + PAS_chr2-1_0644_sp [endoplasmic reticulum]. PAS_chr2-1_0644_Signal peptidase, no gene assigned.
- PAS_chr2-1_0644_sp [endoplasmic reticulum] -> PAS_chr2-1_0644_sp [cytoplasm]. PAS_chr2-1_0644_export sp to cytosol, no gene assigned.
- 8 Ubiquitin_for_Transfer [cytoplasm] + PAS_chr2-1_0644_misf_G5 [endoplasmic reticulum] -> 8 Ubiquitin [cytoplasm] + PAS_chr2-1_0644_misf_G6 [cytoplasm]. PAS_chr2-1_0644_Survaliancecplx formation of misfoled protein_Yos9p_Hrd1p_Hrd3p, no gene assigned.
- PAS_chr2-1_0644_COP_coated [endoplasmic reticulum] -> PAS_chr2-1_0644_COP_coated [cytoplasm]. PAS_chr2-1_0644_COPII_common_ERGLA_Sec12p_Sar1p_Sec23p_Sec24p_Erv29p COPII formation, no gene assigned.
- H2O [cytoplasm] + GTP [cytoplasm] + PAS_chr2-1_0644_COP_coated [cytoplasm] -> H+ [cytoplasm] + Phosphate [cytoplasm] + GDP [cytoplasm] + PAS_chr2-1_0644 [Golgi]. PAS_chr2-1_0644_COPII_common_ERGLA_Ypt1p_Uso1p_Bet3p_Bet5p_Trs20p_Trs23p_Trs31p_Trs33p COPII fusion, no gene assigned.
- H2O [cytoplasm] + GTP [cytoplasm] + PAS_chr2-1_0644_mature [Golgi] -> H+ [cytoplasm] + Phosphate [cytoplasm] + GDP [cytoplasm] + PAS_chr2-1_0644_folding [cell envelope]. PAS chr2-1 0644 mature LDSV Arf1p Sec3p Sec5p Sec6p Sec8p Sec10p Sec15p Exo70p Exo84p Sec4p Chc1p Clc1p, no gene assigned.
- PAS_chr4_0606_folding [endoplasmic reticulum membrane] + PAS_chr1-3_0057_folding [cytoplasm] + PAS_chr1-4_0231_folding [cytoplasm] + AT250_GQ_6804378_folding [endoplasmic reticulum membrane] + PAS_chr3_1229_folding [vacuole] + PAS_chr2-1_0644_folding [cell envelope] -> sec_Sec13p_Sec31p_Sec16p_Sed4p_Sec5p_Sec17p_complex [endoplasmic reticulum membrane]. sec_Sec13p_Sec31p_Sec16p_Sed4p_Sec5p_Sec17p_complex_formation, no gene assigned.